AGORA2 Sarcina nov ERR2230135: Fatty acid oxidation
Organism: Sarcina nov ERR2230135
8 reactions and 4 genes.

- Acetyl-CoA + Butanoyl-CoA <=> 3-Oxohexanoyl-CoA + CoA in the cytosol. acetyl-CoA C-acyltransferase (butanoyl-CoA) (r) (EC 2.3.1.16), encoded by ERR2230135.contigs.RAST.CDS.590 or ERR2230135.contigs.RAST.CDS.590.
- Acetyl-CoA + Hexanoyl-CoA (n-C6:0CoA) <=> 3-Oxooctanoyl-CoA + CoA in the cytosol. acetyl-CoA C-acyltransferase (hexanoyl-CoA) (r) (EC 2.3.1.16), encoded by ERR2230135.contigs.RAST.CDS.590.
- Acetyl-CoA + Octanoyl-CoA (n-C8:0CoA) <=> 3-Oxodecanoyl-CoA + CoA in the cytosol. acetyl-CoA C-acyltransferase (octanoyl-CoA) (r) (EC 2.3.1.16), encoded by ERR2230135.contigs.RAST.CDS.590.
- Acetyl-CoA + Decanoyl-CoA (n-C10:0CoA) <=> 3-Oxododecanoyl-CoA + CoA in the cytosol. acetyl-CoA C-acyltransferase (decanoyl-CoA) (r) (EC 2.3.1.16), encoded by ERR2230135.contigs.RAST.CDS.590.
- Acetyl-CoA + Dodecanoyl-CoA (n-C12:0CoA) <=> 3-Oxotetradecanoyl-CoA + CoA in the cytosol. acetyl-CoA C-acyltransferase (dodecanoyl-CoA) (r) (EC 2.3.1.16), encoded by ERR2230135.contigs.RAST.CDS.590.
- Acetyl-CoA + Tetradecanoyl-CoA (n-C14:0CoA) <=> 3-oxopalmitoyl-CoA(4-) + CoA in the cytosol. acetyl-CoA C-acyltransferase (tetradecanoyl-CoA) (r) (EC 2.3.1.16), encoded by ERR2230135.contigs.RAST.CDS.590.
- acyl carrier protein + Acetyl-CoA <=> Acetyl-ACP + CoA in the cytosol. Acetyl Coenzyme A Acp Transacylase (EC 2.3.1.38), encoded by ERR2230135.contigs.RAST.CDS.1712 and ERR2230135.contigs.RAST.CDS.1717.
- acyl carrier protein + Malonyl-CoA <=> CoA + Malonyl-[acyl-carrier protein] in the cytosol. Malonyl Coenzyme A-Acp Transacylase (EC 2.3.1.85), encoded by ERR2230135.contigs.RAST.CDS.1714.